Plasmodium knowlesi strain H_GCF_000006355.2.seed (wupeng1998/PEAR): Nicotinate and nicotinamide metabolism
Organism: Plasmodium knowlesi strain H
9 reactions and 2 genes.
The model file names no subsystems; reactions are grouped by the subsystem or pathway that their identifiers have in BiGG, VMH, KEGG or MetaCyc, so a group may be only a fragment of its pathway.

- NAD + NADPH <=> NADH + NADP in the cytosol. NADPH:NAD+ oxidoreductase (B-specific) (EC 1.6.1.1, 1.6.1.2, 1.6.1.3), encoded by XP_002260340.1.
- NADP + L-Aspartate => NADPH + 2 H+ + Iminoaspartate in the cytosol. L-aspartate:NADP+ oxidoreductase (deaminating) (EC 1.4.1.21), no gene assigned.
- Iminoaspartate + Glycerone-phosphate => 2 H2O + Phosphate + Quinolinate in the cytosol. glycerone phosphate:iminosuccinate alkyltransferase (cyclizing) (EC 2.5.1.72), no gene assigned.
- H+ + PRPP + Quinolinate => CO2 + PPi + Nicotinate ribonucleotide in the cytosol. Nicotinate-nucleotide:pyrophosphate phosphoribosyltransferase (carboxylating) (EC 2.4.2.19), no gene assigned.
- PPi + Nicotinate ribonucleotide <=> PRPP + Niacin in the cytosol. Nicotinate D-ribonucleotide:diphosphate phosphoribosyltransferase (EC 2.4.2.11), encoded by XP_002261384.1.
- H2O + ATP + PRPP + Niacin => ADP + Phosphate + PPi + H+ + Nicotinate ribonucleotide in the cytosol. nicotinic acid mononucleotide pyrophosphorylase (EC 2.4.2.11, 6.3.4.21), encoded by XP_002261384.1.
- ATP + Nicotinate ribonucleotide => PPi + Deamido-NAD in the cytosol. ATP:nicotinamide-nucleotide adenylyltransferase (EC 2.7.7.1, 2.7.7.18), no gene assigned.
- Deamido-NAD + H2O + ATP + L-Glutamine => NAD + PPi + AMP + L-Glutamate + 2 H+ in the cytosol. Deamido-NAD+:L-glutamine amido-ligase (AMP-forming) (EC 6.3.5.1), no gene assigned.
- ATP + NAD => NADP + ADP + H+ in the cytosol. ATP:NAD+ 2'-phosphotransferase (EC 2.7.1.23), no gene assigned.

Genes: XP_002261384.1, XP_002260340.1